# Phosphatidylethanolamine Biosynthesis PE(18:4(6Z,9Z,12Z,15Z)/20:1(11Z)) (SMP0087746, PW088765)

Organism: Rattus norvegicus
Category: Metabolite Pathway / Metabolic
Propagated by homology from PW016259

## Summary
Phosphatidylethanolamines (PE) are a class of phospholipids that incorporate a phosphoric acid headgroup into a diacylglycerol backbone. They are the second most abundant phospholipid in eukaryotic cell membranes, and contrary to phosphatidylcholine, it is concentrated with phosphatidylserine in the cell membrane's inner leaflet. In the visualization, all enzymes that are dark green in colour are membrane-localized. The first pathway synthesizes phosphatidylethanolamine from ethanolamine via the Kennedy pathway. First, the cytosol-localized enzyme choline/ethanolamine kinase catalyzes the conversion of choline into phosphocholine. Second, choline-phosphate cytidylyltransferase, localized to the endoplasmic reticulum membrane, catalyzes the conversion of phosphocholine to CDP-choline. Last, choline/ethanolaminephosphotransferase catalyzes phosphatidylcholine biosynthesis from CDP-choline. It requires either magnesium or manganese ions as cofactors. Phosphatidylethanolamine is also synthesized from phosphatidylserine at the mitochondrial inner membrane by phosphatidylserine decarboxylase. Phosphatidylserine, itself, is synthesized using a base-exchange reaction with phosphatidylcholine. This reaction is catalyzed by phosphatidylserine synthase which is located in the endoplasmic reticulum membrane.

## Proteins
Phosphatidylserine decarboxylase proenzyme, mitochondrial (Pisd, D3ZAW2); Phosphatidylserine synthase 1 (Ptdss1, Q5PQL5); Ethanolamine-phosphate cytidylyltransferase (Pcyt2, O88637); Choline kinase alpha (Chka, Q01134); Cholinephosphotransferase 1 (Chpt1, Q66H21)

## Metabolites
Adenosine diphosphate; Adenosine triphosphate; CDP-Ethanolamine; Carbon dioxide; Choline; Cytidine monophosphate; Cytidine triphosphate; DG(18:4(6Z,9Z,12Z,15Z)/20:1(11Z)/0:0); Ethanolamine; Hydrogen Ion; L-Serine; O-Phosphoethanolamine; PC(18:4(6Z,9Z,12Z,15Z)/20:1(11Z)); PE(18:4(6Z,9Z,12Z,15Z)/20:1(11Z)); PS(18:4(6Z,9Z,12Z,15Z)/20:1(11Z)); Pyrophosphate

## Steps
1. L-Serine + PC(18:4(6Z,9Z,12Z,15Z)/20:1(11Z)) => PS(18:4(6Z,9Z,12Z,15Z)/20:1(11Z)) + Choline; enzyme: Phosphatidylserine synthase 1 (Ptdss1); EC 2.7.8.-
2. Transport: PS(18:4(6Z,9Z,12Z,15Z)/20:1(11Z)) [Endoplasmic Reticulum Membrane] => PS(18:4(6Z,9Z,12Z,15Z)/20:1(11Z)) [Mitochondrial Inner Membrane]
3. PS(18:4(6Z,9Z,12Z,15Z)/20:1(11Z)) => PE(18:4(6Z,9Z,12Z,15Z)/20:1(11Z)) + Carbon dioxide; enzyme: Phosphatidylserine decarboxylase proenzyme, mitochondrial (Pisd)
4. Transport: PE(18:4(6Z,9Z,12Z,15Z)/20:1(11Z)) [Endoplasmic Reticulum Membrane] => PE(18:4(6Z,9Z,12Z,15Z)/20:1(11Z)) [Mitochondrial Inner Membrane]
5. Ethanolamine + Adenosine triphosphate => Adenosine diphosphate + Hydrogen Ion + O-Phosphoethanolamine; enzyme: Choline/ethanolamine kinase (Chka); EC 2.7.1.82
6. Cytidine triphosphate + O-Phosphoethanolamine => CDP-Ethanolamine + Pyrophosphate; enzyme: Ethanolamine-phosphate cytidylyltransferase (Pcyt2); EC 2.7.7.14
7. CDP-Ethanolamine + DG(18:4(6Z,9Z,12Z,15Z)/20:1(11Z)/0:0) => Cytidine monophosphate + PE(18:4(6Z,9Z,12Z,15Z)/20:1(11Z)); enzyme: Cholinephosphotransferase 1 (Chpt1)

## Linked pathways
Phosphatidylcholine Biosynthesis via PC(18:4(6Z,9Z,12Z,15Z)/20:1(11Z))

## References
PMID 15057822, PMID 15632090, PMID 22673903, PMID 15489334, PMID 6862014, PMID 2618245